Organism: Escherichia coli K-12 MG1655
Source: ECMDB

Proteins
1-acyl-sn-glycerol-3-phosphate acyltransferase (plsC, b3018, P26647); Acyl carrier protein (acpP, b1094, P0A6A8); CDP-diacylglycerol--glycerol-3-phosphate 3-phosphatidyltransferase (pgsA, b1912, P0ABF8); CDP-diacylglycerol--serine O-phosphatidyltransferase (pssA, b2585, P23830); Cardiolipin synthase C (clsC, b1046, P75919); Glycerol-3-phosphate acyltransferase (plsB, b4041, P0A7A7); Glycerol-3-phosphate dehydrogenase [NAD(P)+] (gpsA, b3608, P0A6S7); Phosphatidate cytidylyltransferase (cdsA, b0175, P0ABG1); Phosphatidylglycerophosphatase A (pgpA, b0418, P18200); Phosphatidylglycerophosphatase B (pgpB, b1278, P0A924)

Metabolites
CDP-DG(19:1(9Z)/18:1(9Z)); CL(19:0cycv8c/16:1(9Z)/17:0cycw7c/17:0cycw7c); Coenzyme A; Cytidine monophosphate; Cytidine triphosphate; DG(19:1(9Z)/18:1(9Z)/0:0); Dihydroxyacetone phosphate; Ethanolamine; Glycerol 3-phosphate; Hydrogen ion; L-Serine; LPA(18:1(9Z)/0:0); NADP; NADPH; Octadecenoyl-CoA (N-C18:1CoA); PE(17:0cycw7c/17:0cycw7c); PG(19:iso/16:1(9Z)); PGP(18:1(9Z)/18:1(9Z)); PGP(19:iso/16:1(9Z)); PS(19:iso/18:1(9Z)); Phosphate; Pyrophosphate; Stearoyl-CoA; Water

Reactions of these enzymes among the pathway's metabolites
1. Dihydroxyacetone phosphate + Hydrogen Ion + NADPH => NADP + Glycerol 3-phosphate; enzyme: Glycerol-3-phosphate dehydrogenase [NAD(P)+] (gpsA)
2. DG(19:1(9Z)/18:1(9Z)/0:0) + Hydrogen Ion + Cytidine triphosphate => Pyrophosphate + CDP-DG(19:1(9Z)/18:1(9Z)); enzyme: Phosphatidate cytidylyltransferase (cdsA)
3. CDP-DG(19:1(9Z)/18:1(9Z)) + Glycerol 3-phosphate => Hydrogen Ion + Cytidine monophosphate + PGP(18:1(9Z)/18:1(9Z)); enzyme: CDP-diacylglycerol--glycerol-3-phosphate 3-phosphatidyltransferase (pgsA)

Pathway: phospholipid biosynthesis (CL(19:0cycv8c/16:1(9Z)/17:0cycw7c/17:0cycw7c)) (PW001385)